Gut microbiome atlas model msp_0027: Valine, leucine and isoleucine biosynthesis
Organism: Parabacteroides merdae (metagenomic species pangenome msp_0027)
13 reactions.
The model file names no subsystems; reactions are grouped by the subsystem or pathway that their identifiers have in BiGG, VMH, KEGG or MetaCyc, so a group may be only a fragment of its pathway.

reaction | equation | compartment | EC | gene rule | PMID
rxn00735 | NADH + CO2 + 2-Oxobutyrate <=> NAD + D-erythro-3-Methylmalate | cytosol | 1.1.1.85 | - | -
rxn02751 | H2O + Citraconate <=> D-erythro-3-Methylmalate | cytosol | - | - | -
3-Carboxy-3-hydroxy-4-methylpentanoate 3-methyl-2-oxobutanoate-lyase | H2O + Acetyl-CoA + 3-Methyl-2-oxobutanoate => CoA + H+ + 2-Isopropylmalate | cytosol | 2.3.3.13, 4.1.3.12 | - | -
2-Isopropylmalate hydro-lyase | 2-Isopropylmalate <=> H2O + 2-Isopropylmaleate | cytosol | 4.2.1.33 | - | -
3-Isopropylmalate hydro-lyase | 3-Isopropylmalate <=> H2O + 2-Isopropylmaleate | cytosol | 4.2.1.33 | - | -
3-Isopropylmalate:NAD+ oxidoreductase | NAD + 3-Isopropylmalate <=> NADH + H+ + 2-isopropyl-3-oxosuccinate | cytosol | 1.1.1.85 | - | -
(R)-2,3-Dihydroxy-3-methylbutanoate:NADP+ oxidoreductase | NADPH + H+ + 2-Oxo-3-hydroxyisovalerate => NADP + 2,3-Dihydroxy-isovalerate | cytosol | 1.1.1.86 | - | -
rxn05109 | H2O + Pyruvate + Acetyl-CoA => CoA + H+ + D-Citramalate | cytosol | 2.3.3.-, 2.3.1.182 | - | -
(R)-2-Methylmalate hydro-lyase | D-Citramalate <=> H2O + Citraconate | cytosol | 4.2.1.35 | - | -
2-aceto-2-hydroxybutanoate synthase | Pyruvate + H+ + 2-Oxobutyrate => CO2 + 2-Aceto-2-hydroxybutanoate | cytosol | 4.1.3.18 | - | -
(S)-2-Aceto-2-hydroxybutanoate:NADP+ oxidoreductase (isomerizing) | 2-Aceto-2-hydroxybutanoate <=> (R)-3-Hydroxy-3-methyl-2-oxopentanoate | cytosol | 1.1.1.86, 5.4.99.3 | - | -
(R)-2,3-Dihydroxy-3-methylpentanoate:NADP+ oxidoreductase | NADPH + H+ + (R)-3-Hydroxy-3-methyl-2-oxopentanoate => NADP + 2,3-Dihydroxy-3-methylvalerate | cytosol | 1.1.1.86 | - | -
(R)-2,3-Dihydroxy-3-methylpentanoate hydro-lyase | 2,3-Dihydroxy-3-methylvalerate => H2O + 3MOP | cytosol | 4.2.1.9 | - | -